Listeria_monocytogenes_SLCC_7179 (opencobra/cobratoolbox): genome-scale metabolic model of Listeria monocytogenes
File Listeria_monocytogenes_SLCC_7179.mat in the GitHub repository opencobra/cobratoolbox.

The model has 1324 reactions, 1102 metabolites and 824 genes. Metabolites by compartment: cytosol 961, extracellular space 141.

Subsystems (reactions, genes):
- Glycerophospholipid metabolism: 164, 19
- Exchange/demand reaction: 155, 112
- Transport, extracellular: 147, 161
- Fatty acid synthesis: 143, 9
- Nucleotide interconversion: 61, 28
- Cell wall biosynthesis: 58, 30
- Vitamin B12 metabolism: 35, 22
- Valine, leucine, and isoleucine metabolism: 34, 18
- Glycolysis/gluconeogenesis: 30, 38
- Folate metabolism: 26, 15
- Pyrimidine synthesis: 25, 15
- Arginine and proline metabolism: 24, 20
- Methionine and cysteine metabolism: 19, 15
- Ubiquinone and other terpenoid-quinone biosynthesis: 19, 9
- Glycine, serine, alanine, and threonine metabolism: 19, 19
- Peptide metabolism: 18, 2
- Starch and sucrose metabolism: 17, 17
- Pyruvate metabolism: 16, 25
- NAD metabolism: 16, 13
- Pentose phosphate pathway: 16, 31
- Terpenoid backbone biosynthesis: 15, 12
- Histidine metabolism: 12, 11
- Citric acid cycle: 11, 7
- Purine synthesis: 11, 12
- Aminosugar metabolism: 11, 19
- Phenylalanine metabolism: 11, 15
- Pyrimidine catabolism: 11, 6
- Tryptophan metabolism: 10, 10
- CoA synthesis: 10, 10
- Alanine and aspartate metabolism: 10, 15
- Reactions with no subsystem: 10, 24
- Heme synthesis: 10, 11
- Inositol phosphate metabolism: 9, 6
- Glyoxylate and dicarboxylate metabolism: 9, 4
- Purine catabolism: 8, 8
- Fatty acid oxidation: 8, 4
- Lysine metabolism: 8, 7
- Fructose and mannose metabolism: 8, 10
- Urea cycle: 7, 4
- Glutamate metabolism: 7, 8
- Vitamin B2 metabolism: 7, 12
- Galactose metabolism: 7, 6
- Propanoate metabolism: 5, 9
- Butanoate metabolism: 5, 3
- Squalene and cholesterol synthesis: 5, 5
- Vitamin B6 metabolism: 4, 5
- Pentose and glucuronate interconversions: 4, 8
- Nucleotide salvage pathway: 4, 4
- Glutathione metabolism: 4, 5
- Cholesterol metabolism: 4, 6
- Bile acid metabolism: 4, 1
- Thiamine metabolism: 4, 6
- Tyrosine metabolism: 3, 3
- ROS detoxification: 3, 4
- Unassigned: 3, 3
- Biotin metabolism: 2, 3
- Oxidative phosphorylation: 2, 1
- Nucleotide sugar metabolism: 2, 2
- tRNA Charging: 2, 2
- Benzoate degradation: 1, 1
- beta-Alanine metabolism: 1, 1
- Aminobenzoate degradation: 1, 1
- Tetrahydrobiopterin metabolism: 1, 1
- Miscellaneous: 1, 0
- Biosynthesis of siderophore group nonribosomal peptides: 1, 1
- Lipoate metabolism: 1, 2
- Naphthalene degradation: 1, 1
- Plant polysaccharide degradation: 1, 1
- Lipopolysaccharide biosynthesis: 1, 1
- Others: 1, 1
- Sulfur metabolism: 1, 3

Biomass reaction biomass205: 0.0079397 10-Formyltetrahydrofolate + 0.0079397 2-Demethylmenaquinone 8 + 0.0079397 5-Methyltetrahydrofolate + 0.0079397 acyl carrier protein + 0.0018061 Peptidoglycan polymer (n subunits) + 0.0079397 Adenosylcobalamin + 0.0018061 Anteisoheptadecanoyllipoteichoic acid (n=24), linked, unsubstituted + 0.0018061 Anteisoheptadecanoyllipoteichoic acid (n=24), linked, N-acetyl-D-glucosamine + 0.0018061 Anteisoheptadecanoyllipoteichoic acid (n=24), linked, D-alanine substituted + 0.0018061 Anteisoheptadecanoyllipoteichoic acid (n=24), linked, glucose substituted + 0.26756 L-alanine + 0.0079397 S-Adenosyl-L-methionine + 0.1934 L-argininium(1+) + 0.14833 L-asparagine + 0.14833 L-aspartate(1-) + 41.2914 ATP + 0.0079397 calcium(2+) + 0.0079397 Chloride + 0.0085871 cardiolipin (tetraoctadecanoyl, n-C18:0) + 0.0085871 cardiolipin (14-methyl-hexadecanoyl, anteiso-C17) + 0.0085871 cardiolipin (15-methyl-hexadecanoyl, iso-C17) + 0.0079397 Coenzyme A + 0.0079397 Co2+ + 0.026124 CTP + 0.0079397 Cu2+ + 0.056954 L-cysteine + 0.013437 dATP + 0.013437 dCTP + 0.013437 dGTP + DNA replication + 0.013437 dTTP + 0.0079397 Flavin adenine dinucleotide oxidized + 0.0079397 Fe2+ + 0.0079397 Fe3+ + 0.26101 L-glutamine + 0.26101 L-glutamate(1-) + 0.40933 Glycine + 0.0018061 glycerol teichoic acid (n=45), linked, unsubstituted + 0.0018061 glycerol teichoic acid (n=45), linked, D-ala substituted + 0.0018061 glycerol teichoic acid (n=45), linked, glucose substituted + 0.0079397 Reduced glutathione + 0.042403 GTP + 37.16 Water + 0.081948 L-histidine + 0.0018061 Isoheptadecanoyllipoteichoic acid (n=24), linked, unsubstituted + 0.0018061 Isoheptadecanoyllipoteichoic acid (n=24), linked, N-acetyl-D-glucosamine + 0.0018061 Isoheptadecanoyllipoteichoic acid (n=24), linked, D-alanine substituted + 0.0018061 Isoheptadecanoyllipoteichoic acid (n=24), linked, glucose substituted + 0.27043 L-isoleucine + 0.0079397 potassium + 0.34746 L-leucine + 0.3237 L-lysinium(1+) + 0.1135 L-methionine + 0.0079397 magnesium + 0.0079397 Mn2+ + 0.0079397 Menaquinone 8 + 0.0079397 Nicotinamide adenine dinucleotide + 0.0079397 Nicotinamide adenine dinucleotide phosphate + 0.0085871 phosphatidylethanolamine (dioctadecanoyl, n-C18:0) + 0.0085871 Phosphatidylethanolamine (14-methyl-hexadecanoyl, anteiso-C17) + 0.0085871 Phosphatidylethanolamine (15-methyl-hexadecanoyl, iso-C17) + 0.0085871 Phosphatidylglycerol (dioctadecanoyl, n-C18:0) + 0.0085871 Phosphatidylglycerol (14-methyl-hexadecanoyl, anteiso-C17) + 0.0085871 Phosphatidylglycerol (15-methyl-hexadecanoyl, iso-C17) + 0.17619 L-phenylalanine + 0.0079397 Protoheme + 0.16103 L-proline + Protein biosynthesis + 0.0079397 Putrescine + 0.0079397 Pyridoxal 5-phosphate + 0.0079397 Ubiquinone-8 + 0.0079397 Riboflavin + RNA transcription + 0.21675 L-serine + 0.0079397 Siroheme + 0.0079397 sulfate + 0.0079397 Spermidine + 0.0018061 Stearoyllipoteichoic acid (n=24), linked, unsubstituted + 0.0018061 Stearoyllipoteichoic acid (n=24), linked, N-acetyl-D-glucosamine + 0.0018061 Stearoyllipoteichoic acid (n=24), linked, D-alanine substituted + 0.0018061 Stearoyllipoteichoic acid (n=24), linked, glucose substituted + 0.0018061 minor teichoic acid (acetylgalactosamine glucose phosphate, n=30) + 0.0079397 5,6,7,8-Tetrahydrofolate + 0.0079397 Thiamine diphosphate + 0.18684 L-threonine + 0.054496 L-tryptophan + 0.11104 L-tyrosine + 0.0018061 Undecaprenyl diphosphate + 0.028225 UTP + 0.30772 L-valine + 0.0079397 Zinc => 0.0072242 Peptidoglycan polymer (n-1 subunits) + 41.257 ADP + 0.0079397 apoprotein + Produced biomass + 0.0079397 Cobinamide + 0.0079397 5,6-Dimethylbenzimidazole + 41.257 proton + 41.2491 hydrogenphosphate + 0.18489 Diphosphate